Cardiolipin Biosynthesis CL(22:6(4Z,7Z,10Z,13Z,16Z,19Z)/20:2(11Z,14Z)/18:0/18:1(9Z)) (SMP0247794)

Organism: Homo sapiens
Category: Metabolite Pathway / Metabolic

Description:
Cardiolipin (CL) is an important component of the inner mitochondrial membrane where it constitutes about 20% of the total lipid composition. It is essential for the optimal function of numerous enzymes that are involved in mitochondrial energy metabolism (Wikipedia). Cardiolipin biosynthesis occurs mainly in the mitochondria, but there also exists an alternative synthesis route for CDP-diacylglycerol that takes place in the endoplasmic reticulum. This second route may supplement this pathway. All membrane-localized enzymes are coloured dark green in the image. First, dihydroxyacetone phosphate (or glycerone phosphate) from glycolysis is used by the cytosolic enzyme glycerol-3-phosphate dehydrogenase [NAD(+)] to synthesize sn-glycerol 3-phosphate. Second, the mitochondrial outer membrane enzyme glycerol-3-phosphate acyltransferase esterifies an acyl-group to the sn-1 position of sn-glycerol 3-phosphate to form 1-acyl-sn-glycerol 3-phosphate (lysophosphatidic acid or LPA). Third, the enzyme 1-acyl-sn-glycerol-3-phosphate acyltransferase converts LPA into phosphatidic acid (PA or 1,2-diacyl-sn-glycerol 3-phosphate) by esterifying an acyl-group to the sn-2 position of the glycerol backbone. PA is then transferred to the inner mitochondrial membrane to continue cardiolipin synthesis. Fourth, magnesium-dependent phosphatidate cytidylyltransferase catalyzes the conversion of PA into CDP-diacylglycerol. Fifth, CDP-diacylglycerol--glycerol-3-phosphate 3-phosphatidyltransferase synthesizes phosphatidylglycerophosphate (PGP). Sixth, phosphatidylglycerophosphatase and protein-tyrosine phosphatase dephosphorylates PGP to form phosphatidylglycerol (PG). Last, cardiolipin synthase catalyzes the synthesis of cardiolipin by transferring a phosphatidyl group from a second CDP-diacylglycerol to PG. It requires a divalent metal cation cofactor.

Proteins:
Glycerol-3-phosphate dehydrogenase [NAD(+)], cytoplasmic (GPD1, P21695); 1-Acyl-sn-glycerol-3-phosphate acyltransferase epsilon (AGPAT5, Q9NUQ2); Phosphatidate cytidylyltransferase 2 (CDS2, O95674); CDP-diacylglycerol--glycerol-3-phosphate 3-phosphatidyltransferase, mitochondrial (PGS1, Q32NB8); Phosphatidylglycerophosphatase and protein-tyrosine phosphatase 1 (PTPMT1, Q8WUK0); Cardiolipin synthase (CRLS1, Q9UJA2); Glycerol-3-phosphate acyltransferase

Genes in the diagram:
GPAM

Metabolites:
CDP-DG(18:0/18:1(9Z)); CDP-DG(22:6(4Z,7Z,10Z,13Z,16Z,19Z)/20:2(11Z,14Z)); Coenzyme A; Cytidine monophosphate; Cytidine triphosphate; Dihydroxyacetone phosphate; Docosahexaenoyl-CoA; Eicosadienoyl-CoA; Glycerol 3-phosphate; Hydrogen Ion; LysoPA(22:6(4Z,7Z,10Z,13Z,16Z,19Z)/0:0); NAD; NADH; PA(22:6(4Z,7Z,10Z,13Z,16Z,19Z)/20:2(11Z,14Z)); PG(16:0/16:0); PGP(22:6(4Z,7Z,10Z,13Z,16Z,19Z)/20:2(11Z,14Z)); Phosphate; Pyrophosphate; Water

Reactions among these elements:
1. Dihydroxyacetone phosphate + NADH => Glycerol 3-phosphate + NAD; enzyme: Glycerol-3-phosphate dehydrogenase [NAD(+)], cytoplasmic (GPD1)
2. Docosahexaenoyl-CoA + Glycerol 3-phosphate => Coenzyme A + LysoPA(22:6(4Z,7Z,10Z,13Z,16Z,19Z)/0:0); enzyme: Glycerol-3-phosphate acyltransferase (GPAM)
3. LysoPA(22:6(4Z,7Z,10Z,13Z,16Z,19Z)/0:0) + Eicosadienoyl-CoA => PA(22:6(4Z,7Z,10Z,13Z,16Z,19Z)/20:2(11Z,14Z)) + Coenzyme A; enzyme: 1-Acyl-sn-glycerol-3-phosphate acyltransferase epsilon (AGPAT5)
4. Cytidine triphosphate + PA(22:6(4Z,7Z,10Z,13Z,16Z,19Z)/20:2(11Z,14Z)) => Pyrophosphate + CDP-DG(22:6(4Z,7Z,10Z,13Z,16Z,19Z)/20:2(11Z,14Z)); enzyme: Phosphatidate cytidylyltransferase 2 (CDS2)
5. CDP-DG(22:6(4Z,7Z,10Z,13Z,16Z,19Z)/20:2(11Z,14Z)) + Glycerol 3-phosphate => PGP(22:6(4Z,7Z,10Z,13Z,16Z,19Z)/20:2(11Z,14Z)) + Cytidine monophosphate; enzyme: CDP-diacylglycerol--glycerol-3-phosphate 3-phosphatidyltransferase, mitochondrial (PGS1)

References:
PMID 16678169, PMID 21173190, PMID 22409430, PMID 18238778, PMID 16460752, PMID 24549054, PMID 7772607, PMID 14702039, PMID 17974005